Carbapenem biosynthesis - Bifidobacterium catenulatum DSM 16992 = JCM 1194 = LMG 11043
KEGG pathway bcat00332
Organism: Bifidobacterium catenulatum DSM 16992 = JCM 1194 = LMG 11043 (Prokaryotes > Bacteria > Actinomycetota > Bifidobacterium)
Projected from a reference pathway through KEGG orthologs, so not all of it need apply to this organism.
Class: Metabolism > Biosynthesis of other secondary metabolites

Carbapenems are broad-spectrum beta-lactam antibiotics, which are often considered as the antibiotics of last resort. A naturally occurring carbapenem, thienamycin, was first discovered in Streptomyces cattleya. This diagram shows how a simple carbapenem, carbapenem-3-carboxylate, is synthesized from malonyl-CoA and pyrroline-5-carboxylate. For structurally complex carbapenems, such as thienamycin, olivanic acid, epi-thienamycin and carbapenems of the OA-6129 group, uncertainty remains about the mechanism and timing for the inversion of the C-5 carbapenam bridgehead, the desaturation of the C-2/C-3 bond and the attachment of the C-2 and C-6 side chains.

Reactions:
* L-Glutamate => L-Glutamyl 5-phosphate. ATP + L-Glutamate <=> ADP + L-Glutamyl 5-phosphate (R00239, EC 2.7.2.11). Catalysed by glutamate 5-kinase: BBCT_0227.
* L-Glutamyl 5-phosphate => L-Glutamate 5-semialdehyde. L-Glutamate 5-semialdehyde + Orthophosphate + NADP+ <=> L-Glutamyl 5-phosphate + NADPH + H+ (R03313, EC 1.2.1.41). Catalysed by glutamate-5-semialdehyde dehydrogenase: BBCT_1001.

Compounds on the reference map, across all species:
CoA; L-Glutamate; Malonyl-CoA; L-Cysteine; L-Proline; Pantetheine; Pantetheine 4'-phosphate; L-Glutamate 5-semialdehyde; L-Glutamyl 5-phosphate; (S)-1-Pyrroline-5-carboxylate; Thienamycin; (5R)-Carbapen-2-em-3-carboxylate; Epithienamycin E; (2S,5S)-trans-Carboxymethylproline; (3S,5S)-Carbapenam-3-carboxylic acid; 8-Dehydroxythienamycin; Northienamycin; OA-6129 B1; OA-6129 B2; N-Acetylthienamycin; Epithienamycin F; OA-6129 A; OA-6129 C; MM 4550; Deacetylepithienamycin F; C20817; C20818; C20819; 2,3-Dihydrothienamycin; C20821; C20822; C20823

Related pathways:
* Arginine and proline metabolism
